Pathway: Nicotinate and nicotinamide metabolism - Bacillus megaterium WSH-002
KEGG pathway bmh00760
Organism: Bacillus megaterium WSH-002 (Prokaryotes > Bacteria > Bacilli > Priestia)
Genes are placed on KEGG's reference pathway by orthology. The organism may not use every step.
Class: Metabolism > Metabolism of cofactors and vitamins

[NAD biosynthesis, aspartate => quinolinate => NAD (module M00115, partly present)]
1) L-Aspartate => Iminoaspartate. L-Aspartate + Oxygen <=> Iminoaspartate + Hydrogen peroxide (R00481, EC 1.4.3.16). Catalysed by L-aspartate oxidase: nadB (BMWSH_0599).
2) Iminoaspartate => Quinolinate. Reaction R04292. No gene is listed for this step.
3) Quinolinate => Nicotinate D-ribonucleotide. Reaction R03348. No gene is listed for this step.
4) Nicotinate D-ribonucleotide <=> Deamino-NAD+. ATP + Nicotinate D-ribonucleotide <=> Diphosphate + Deamino-NAD+ (R03005, EC 2.7.7.18). Catalysed by nicotinate-nucleotide adenylyltransferase: nadD (BMWSH_3036).
5) Deamino-NAD+ => NAD+. ATP + Deamino-NAD+ + Ammonia <=> AMP + Diphosphate + NAD+ (R00189, EC 6.3.1.5). Catalysed by NAD+ synthase: BMWSH_3035, nadE (BMWSH_3998).

[Further reactions]
  Succinate semialdehyde => Succinate. Succinate semialdehyde + NAD+ + H2O <=> Succinate + NADH + H+ (R00713, EC 1.2.1.16). Catalysed by succinate-semialdehyde dehydrogenase / glutarate-semialdehyde dehydrogenase: BMWSH_1157, gabD (BMWSH_3774).
  Succinate semialdehyde => Succinate. Succinate semialdehyde + NADP+ + H2O <=> Succinate + NADPH + H+ (R00714, EC 1.2.1.16, 1.2.1.79). Catalysed by succinate-semialdehyde dehydrogenase / glutarate-semialdehyde dehydrogenase: BMWSH_1157, gabD.
  Nicotinate D-ribonucleotide <=> Nicotinate. Nicotinate D-ribonucleotide + Diphosphate + ADP + Orthophosphate <=> Nicotinate + 5-Phospho-alpha-D-ribose 1-diphosphate + ATP + H2O + H+ (R01724, EC 6.3.4.21). Catalysed by nicotinate phosphoribosyltransferase: BMWSH_3037, yueK (BMWSH_3999).
  Nicotinate D-ribonucleotide => Nicotinate D-ribonucleoside. Nicotinate D-ribonucleotide + H2O <=> Nicotinate D-ribonucleoside + Orthophosphate (R03346, EC 3.1.3.5). Catalysed by 5'-nucleotidase: BMWSH_1233; 2',3'-cyclic-nucleotide 2'-phosphodiesterase / 3'-nucleotidase / 5'-nucleotidase: yfkN (BMWSH_2510).
  Nicotinate D-ribonucleoside <=> Nicotinate. Nicotinate D-ribonucleoside + Orthophosphate <=> Nicotinate + alpha-D-Ribose 1-phosphate + H+ (R02295, EC 2.4.2.1). Catalysed by purine-nucleoside phosphorylase: BMWSH_0837; purine-nucleoside phosphorylase: deoD (BMWSH_1200), udp_2 (BMWSH_3602).
  Nicotinamide D-ribonucleotide <=> NAD+. ATP + Nicotinamide D-ribonucleotide <=> Diphosphate + NAD+ (R00137, EC 2.7.7.18). Catalysed by nicotinate-nucleotide adenylyltransferase: nadD.
  NAD+ => NADP+. ATP + NAD+ <=> ADP + NADP+ (R00104, EC 2.7.1.23). Catalysed by NAD+ kinase: BMWSH_0449, ppnK (BMWSH_4525).
  NAD+ => Nicotinamide. NAD+ + Histone N6-acetyl-L-lysine + H2O <=> Nicotinamide + Histone-L-lysine + O-Acetyl-ADP-ribose + H+ (R10633, EC 2.3.1.286). Catalysed by NAD-dependent protein deacetylase/lipoamidase: sir2 (BMWSH_1238).
  NAD+ => Nicotinamide. NAD+ + Protein N6-acetyl-L-lysine + H2O <=> Nicotinamide + Protein lysine + O-Acetyl-ADP-ribose + H+ (R10634, EC 2.3.1.286). Catalysed by NAD-dependent protein deacetylase/lipoamidase: sir2.
  Nicotinamide D-ribonucleotide => Nicotinamide-beta-riboside. Nicotinamide D-ribonucleotide + H2O <=> Nicotinamide-beta-riboside + Orthophosphate (R02323, EC 3.1.3.5). Catalysed by 5'-nucleotidase: BMWSH_1233; 2',3'-cyclic-nucleotide 2'-phosphodiesterase / 3'-nucleotidase / 5'-nucleotidase: yfkN.
  Nicotinamide-beta-riboside <=> Nicotinamide. Nicotinamide-beta-riboside + Orthophosphate <=> Nicotinamide + alpha-D-Ribose 1-phosphate (R02294, EC 2.4.2.1). Catalysed by purine-nucleoside phosphorylase: BMWSH_0837; purine-nucleoside phosphorylase: deoD, udp_2.

[Compounds on the reference map, across all species]
NAD+; NADP+; Pyruvate; Succinate; L-Aspartate; Glycerone phosphate; Fumarate; Nicotinamide; Propanoate; Succinate semialdehyde; Nicotinate; 4-Aminobutanoate; Nicotinamide D-ribonucleotide; Nicotine; Deamino-NAD+; 2,3-Dimethylmaleate; 6-Hydroxynicotinate; (S)-6-Hydroxynicotine; 2,5-Dihydroxypyridine; Nicotinate D-ribonucleotide; 6-Hydroxypseudooxynicotine; Maleic acid; Maleamate; Methylitaconate; 1-Methylnicotinamide; 2-Methyleneglutarate; (R)-6-Hydroxynicotine; 2,6-Dihydroxypyridine; Nicotinamide-beta-riboside; 2,3,6-Trihydroxypyridine; (2R,3S)-2,3-Dimethylmalate; Quinolinate; 6-Oxo-1,4,5,6-tetrahydronicotinate; Nicotinurate; Iminoaspartate; Nicotinate D-ribonucleoside; N1-Methyl-2-pyridone-5-carboxamide; N1-Methyl-4-pyridone-5-carboxamide; 1-Methylpyrrolinium; 2,6-Dihydroxynicotinate; 2,6-Dihydroxypseudooxynicotine; 4-Methylaminobutyrate; 2,6-Dihydroxy-N-methylmyosmine; Blue pigment; 2-Formylglutarate; (R)-Nicotine; (S)-2-(Hydroxymethyl)glutarate; N-Formylmaleamic acid; 4-Oxo-1-(3-pyridyl)-1-butanone; 3-Succinoylpyridine; 6-Hydroxy-3-succinoylpyridine; Pseudooxynicotine; 3,3'-Bipyridine-2,2',5,5',6,6'-hexol; 5-(N-Methyl-4,5-dihydro-1H-pyrrol-2-yl)pyridin-2-ol; N-Methylmyosmine

[Related pathways]
  Citrate cycle (TCA cycle); Alanine, aspartate and glutamate metabolism; Tryptophan metabolism; Pyruvate metabolism; C5-Branched dibasic acid metabolism
